Pyrimidine metabolism in an organism or community that the file does not name
Subsystem of M10_S153.asm1 (Gibbons-Lab/2023_cdiff_venturelli), a genome-scale metabolic model of an organism or community that the file does not name. It holds 22 reactions and 11 genes.
The model file names no subsystems; reactions are grouped by the subsystem or pathway that their identifiers have in BiGG, VMH, KEGG or MetaCyc, so a group may be only a fragment of its pathway.

- DATP + Uridine => DADP + H+ + UMP in the cytosol. DATP:uridine 5'-phosphotransferase (EC 2.7.1.48), encoded by M10_S153_k141_64_44.
- DCMP + H2O + H+ => DUMP + Ammonium in the cytosol. DCMP deaminase (EC 3.5.4.12), encoded by M10_S153_k141_57_62 or M10_S153_k141_71_34.
- DUMP + H+ + 5,10-Methylenetetrahydrofolate + NADPH => DTMP + NADP+ + 5,6,7,8-Tetrahydrofolate in the cytosol. Thymidylate synthase (FAD dependent) (EC 2.1.1.148), encoded by M10_S153_k141_40_37.
- DGTP + Uridine => DGDP + H+ + UMP in the cytosol. DGTP:uridine 5'-phosphotransferase (EC 2.7.1.48), encoded by M10_S153_k141_64_44.
- 5,6-dihydrouracil + H2O => N-Carbamoyl-beta-alanine + H+ in the cytosol. Dihydropyrimidinase (EC 3.5.2.2), encoded by M10_S153_k141_109_6 or M10_S153_k141_62_69 or M10_S153_k141_82_2.
- N-Carbamoyl-beta-alanine + H2O + 2 H+ => Beta-Alanine + CO2 + Ammonium in the cytosol. Beta-ureidopropionase (EC 3.5.1.6), encoded by M10_S153_k141_30_106.
- DTTP + Uridine => DTDP + H+ + UMP in the cytosol. DTTP:uridine 5'-phosphotransferase (EC 2.7.1.48), encoded by M10_S153_k141_64_44.
- Cytosine + Alpha-D-Ribose 1-phosphate <=> Cytidine + Phosphate in the cytosol. Pyrimidine-nucleoside phosphorylase (cytosine) (EC 2.4.2.2), encoded by M10_S153_k141_23_168.
- Cytidine + DATP => CMP + DADP + H+ in the cytosol. DATP:cytidine 5'-phosphotransferase (EC 2.7.1.48), encoded by M10_S153_k141_64_44.
- Cytidine + DCTP => CMP + DCDP + H+ in the cytosol. DCTP:cytidine 5'-phosphotransferase (EC 2.7.1.48), encoded by M10_S153_k141_64_44.
- Cytidine + DGTP => CMP + DGDP + H+ in the cytosol. DGTP:cytidine 5'-phosphotransferase (EC 2.7.1.48), encoded by M10_S153_k141_64_44.
- Cytidine + DTTP => CMP + DTDP + H+ in the cytosol. DTTP:cytidine 5'-phosphotransferase (EC 2.7.1.48), encoded by M10_S153_k141_64_44.
- Cytidine + DUTP <=> CMP + DUDP + H+ in the cytosol. DUTP:cytidine 5'-phosphotransferase (EC 2.7.1.48), encoded by M10_S153_k141_64_44.
- Cytidine + ITP => CMP + H+ + IDP in the cytosol. ITP:cytidine 5'-phosphotransferase (EC 2.7.1.48), encoded by M10_S153_k141_64_44.
- H+ + IDP + Phosphoenolpyruvate => ITP + Pyruvate in the cytosol. Pyruvate kinase(5) (EC 2.7.1.40), encoded by M10_S153_k141_50_198.
- ITP + Uridine => H+ + IDP + UMP in the cytosol. Uridine kinase (ITP:Uridine) (EC 2.7.1.48), encoded by M10_S153_k141_64_44.
- Cytidine + UTP => CMP + H+ + UDP in the cytosol. UTP:cytidine 5'-phosphotransferase (EC 2.7.1.48), encoded by M10_S153_k141_64_44.
- CTP + Reduced FMN => DCTP + FMN C17H19N4O9P + H2O in the cytosol. RNTR3_2, encoded by M10_S153_k141_72_2.
- DCTP + Uridine => DCDP + H+ + UMP in the cytosol. DCTP:uridine 5'-phosphotransferase (EC 2.7.1.48), encoded by M10_S153_k141_64_44.
- Reduced FMN + UTP => DUTP + FMN C17H19N4O9P + H2O in the cytosol. RNTR4_2, encoded by M10_S153_k141_72_2.
- DUTP + Uridine => DUDP + H+ + UMP in the cytosol. DUTP:uridine 5'-phosphotransferase (EC 2.7.1.48), encoded by M10_S153_k141_64_44.
- Uridine + UTP => H+ + UDP + UMP in the cytosol. UTP:uridine 5'-phosphotransferase (EC 2.7.1.48), encoded by M10_S153_k141_64_44.